Caprolactam degradation in Exiguobacterium sibiricum (strain DSM 17290 / JCM 13490 / 255-15)
Subsystem of Path2Models BMID000000140514, a genome-scale metabolic model of Exiguobacterium sibiricum (strain DSM 17290 / JCM 13490 / 255-15). It holds 1 reaction and 1 gene.
The model assigns no subsystems; reactions are grouped by the KEGG pathway of their KEGG reaction, so a group may be only a fragment of its pathway. Arrows are two-way because the pipeline did not curate directions.

- H(+) + NADH(2-) + 3-oxoadipyl-CoA(5-) ⇌ 3-hydroxyadipyl-CoA + NAD(+) in the intracellular. (S)-3-hydroxyacyl-CoA:NAD+ oxidoreductase (EC 1.1.1.157, 1.1.1.35), encoded by EXIG_RS02210.